Pathway: Ribosome - Streptococcus pneumoniae G54 (serotype 19F)
KEGG pathway spx03010
Organism: Streptococcus pneumoniae G54 (serotype 19F) (Prokaryotes > Bacteria > Bacilli > Streptococcus)
Genes are placed on KEGG's reference pathway by orthology. The organism may not use every step.
Class: Genetic Information Processing > Translation

[Genes]
  rpsA (SPG_0784): 30S ribosomal protein S1 [K02945]
  rpsB (SPG_2161): 30S ribosomal protein S2 [K02967]
  rpsC (SPG_0201): 30S ribosomal protein S3 [K02982]
  rpsD (SPG_0086): 30S ribosomal protein S4 [K02986]
  rpsE (SPG_0212): 30S ribosomal protein S5 [K02988]
  rpsF (SPG_1467): 30S ribosomal protein S6 [K02990]
  rpsG (SPG_0255): 30S ribosomal protein S7 [K02992]
  rpsH (SPG_0209): 30S ribosomal protein S8 [K02994]
  rpsI (SPG_0280): 30S ribosomal protein S9 [K02996]
  rpsJ (SPG_0194): 30S ribosomal protein S10 [K02946]
  rpsK (SPG_0219): 30S ribosomal protein S11 [K02948]
  rpsL (SPG_0254): 30S ribosomal protein S12 [K02950]
  rpsM (SPG_0218): 30S ribosomal protein S13 [K02952]
  rpsN (SPG_0208): 30S ribosomal protein S14 [K02954]
  rpsO (SPG_1538): 30S ribosomal protein S15 [K02956]
  rpsP (SPG_0705): 30S ribosomal protein S16 [K02959]
  rpsQ (SPG_0204): 30S ribosomal protein S17 [K02961]
  rpsR (SPG_1465): ribosomal protein S18 [K02963]
  rpsS (SPG_0199): 30S ribosomal protein S19 [K02965]
  rpsT (SPG_0758): ribosomal protein S20 [K02968]
  rpsU (SPG_1355): ribosomal protein S21 [K02970]
  rplA (SPG_0575): 50S ribosomal protein L1 [K02863]
  rplB (SPG_0198): 50S ribosomal protein L2 [K02886]
  rplC (SPG_0195): 50S ribosomal protein L3 [K02906]
  rplD (SPG_0196): 50S ribosomal protein L4 [K02926]
  rplE (SPG_0207): 50S ribosomal protein L5 [K02931]
  rplF (SPG_0210): 50S ribosomal protein L6 [K02933]
  rplL (SPG_1294): 50S ribosomal protein L7/L12 [K02935]
  rplI (SPG_2150): 50S ribosomal protein L9 [K02939]
  rplJ (SPG_1295): 50S Ribosomal protein L10 [K02864]
  rplK (SPG_0574): 50S ribosomal protein L11 [K02867]
  rplM (SPG_0279): 50S ribosomal protein L13 [K02871]
  rplN (SPG_0205): 50S ribosomal protein L14 [K02874]
  rplO (SPG_0214): 50S ribosomal protein L15 [K02876]
  rplP (SPG_0202): 50S ribosomal protein L16 [K02878]
  rplQ (SPG_0221): 50S ribosomal protein L17 [K02879]
  rplR (SPG_0211): 50S ribosomal protein L18 [K02881]
  rplS (SPG_1187): 50S ribosomal protein L19 [K02884]
  rplT (SPG_0885): 50S ribosomal protein L20 [K02887]
  rplU (SPG_1023): 50S ribosomal protein L21 [K02888]
  rplV (SPG_0200): 50S ribosomal protein L22 [K02890]
  rplW (SPG_0197): 50S ribosomal protein L23 [K02892]
  rplX (SPG_0206): 50S ribosomal protein L24 [K02895]
  rpmA (SPG_1025): 50S ribosomal protein L27 [K02899]
  rpmB (SPG_0403): ribosomal protein L28 [K02902]
  rpmC (SPG_0203): ribosomal protein L29 [K02904]
  rpmD (SPG_0213): ribosomal protein L30 [K02907]
  rpmE (SPG_1193): ribosomal protein L31 [K02909]
  rpmF (SPG_2072): ribosomal protein L32 [K02911]
  rpmG (SPG_2073): ribosomal protein L33 [K02913]
  rpmH (SPG_1895): ribosomal protein L34 [K02914]
  rpmI (SPG_0884): ribosomal protein L35 [K02916]
  rrsC (SPG_1920): 16S ribosomal RNA [K01977]
  rrsD (SPG_2005): 16S ribosomal RNA [K01977]
  rrsB (SPG_1808): 16S ribosomal RNA [K01977]
  rrsA (SPG_0016): 16S ribosomal RNA [K01977]
  rrlA (SPG_0018): 23S ribosomal RNA [K01980]
  rrlB (SPG_1806): 23S ribosomal RNA [K01980]
  rrlC (SPG_1918): 23S ribosomal RNA [K01980]
  rrlD (SPG_2003): 23S ribosomal RNA [K01980]
  rrfA (SPG_0019): 5S ribosomal RNA [K01985]
  rrfB (SPG_1805): 5S ribosomal RNA [K01985]
  rrfD (SPG_2002): 5S ribosomal RNA [K01985]
  rrfC (SPG_1917): 5S ribosomal RNA [K01985]
